SRR9205544.asm1 (Gibbons-Lab/2021_microbiome_course_data): Pentose phosphate pathway
Organism: an organism or community that the file does not name
15 reactions and 17 genes.
The model file names no subsystems; reactions are grouped by the subsystem or pathway that their identifiers have in BiGG, VMH, KEGG or MetaCyc, so a group may be only a fragment of its pathway.

1. Glucose 6-phosphate dehydrogenase (G6PDH2r), EC 1.1.1.363, 1.1.1.49
   D-Glucose 6-phosphate + Nicotinamide adenine dinucleotide phosphate ⇌ 6-phospho-D-glucono-1,5-lactone + H+ + Nicotinamide adenine dinucleotide phosphate - reduced  (cytosol)
   Genes: k141_9_7
   Rhea 15841, 15842; KEGG R00835; MetaNetX MNXR99907

2. 6-phosphogluconolactonase (PGL), EC 3.1.1.31
   6-phospho-D-glucono-1,5-lactone + H2O → 6-Phospho-D-gluconate + H+  (cytosol)
   Genes: k141_91_156 or k141_91_31 or k141_9_6 or k141_9_7
   Rhea 12556, 12557; KEGG R02035; MetaNetX MNXR102539

3. 6-phosphogluconate dehydratase (EDD), EC 4.2.1.12
   6-Phospho-D-gluconate → 2-Dehydro-3-deoxy-D-gluconate 6-phosphate + H2O  (cytosol)
   Genes: k141_92_95
   Rhea 17277, 17278; KEGG R02036; MetaNetX MNXR97898

4. 2-dehydro-3-deoxy-phosphogluconate aldolase (EDA), EC 4.1.2.14, 4.1.2.55
   2-Dehydro-3-deoxy-D-gluconate 6-phosphate → Glyceraldehyde 3-phosphate + Pyruvate  (cytosol)
   Genes: k141_28_321
   Rhea 17089, 17090; KEGG R05605; MetaNetX MNXR97897

5. Transaldolase (TALA), EC 2.2.1.2
   Glyceraldehyde 3-phosphate + Sedoheptulose 7-phosphate ⇌ D-Erythrose 4-phosphate + D-Fructose 6-phosphate  (cytosol)
   Genes: k141_83_97
   Rhea 17053, 17054; KEGG R01827; MetaNetX MNXR104715

6. Sedoheptulose 1,7-bisphosphate D-glyceraldehyde-3-phosphate-lyase (FBA3), EC 4.1.2.13
   Sedoheptulose 1,7-bisphosphate ⇌ Dihydroxyacetone phosphate + D-Erythrose 4-phosphate  (cytosol)
   Genes: k141_83_42
   Rhea 30167, 30168; KEGG R01829; MetaNetX MNXR99461

7. Transketolase (TKT2), EC 2.2.1.1
   D-Erythrose 4-phosphate + D-Xylulose 5-phosphate ⇌ D-Fructose 6-phosphate + Glyceraldehyde 3-phosphate  (cytosol)
   Genes: k141_15_21
   Rhea 27626, 27627; KEGG R01830; MetaNetX MNXR104869

8. Transketolase (TKT1), EC 2.2.1.1
   Alpha-D-Ribose 5-phosphate + D-Xylulose 5-phosphate ⇌ Glyceraldehyde 3-phosphate + Sedoheptulose 7-phosphate  (cytosol)
   Genes: k141_15_21
   MetaNetX MNXR104868

9. Phosphofructokinase (s7p) (PFK_3), EC 2.7.1.11
   ATP + Sedoheptulose 7-phosphate → ADP + H+ + Sedoheptulose 1,7-bisphosphate  (cytosol)
   Genes: k141_88_55 or k141_92_109
   Rhea 31443, 31444; KEGG R01843; MetaNetX MNXR102510

10. Sedoheptulose-bisphosphatase (SBP), EC 3.1.3.11, 3.1.3.37
   H2O + Sedoheptulose 1,7-bisphosphate → Phosphate + Sedoheptulose 7-phosphate  (cytosol)
   Genes: k141_9_46
   Rhea 17461, 17462; KEGG R01845; MetaNetX MNXR104279

11. Phosphogluconate dehydrogenase (GND), EC 1.1.1.351, 1.1.1.44
   6-Phospho-D-gluconate + Nicotinamide adenine dinucleotide phosphate → CO2 + Nicotinamide adenine dinucleotide phosphate - reduced + D-Ribulose 5-phosphate  (cytosol)
   Genes: k141_9_8
   Rhea 10116, 10117; KEGG R01528; MetaNetX MNXR100389

12. Ribulose 5-phosphate 3-epimerase (RPE), EC 5.1.3.1
   D-Ribulose 5-phosphate ⇌ D-Xylulose 5-phosphate  (cytosol)
   Genes: k141_80_9
   Rhea 13677, 13678; KEGG R01529; MetaNetX MNXR104083

13. Ribose-5-phosphate isomerase (RPI), EC 5.3.1.6
   Alpha-D-Ribose 5-phosphate ⇌ D-Ribulose 5-phosphate  (cytosol)
   Genes: k141_15_22 or k141_92_175
   MetaNetX MNXR104084

14. Glucose 6 phosphate isomerase (G6PI), EC 5.1.3.15, 5.3.1.9
   D-Glucose 6-phosphate ⇌ Beta D glucose 6 phosphate  (cytosol)
   Genes: k141_92_48
   MetaNetX MNXR99909

15. Beta-D-Glucose-6-phosphate NADP+ 1-oxoreductase (G6PBDH), EC 1.1.1.363, 1.1.1.49
   Beta D glucose 6 phosphate + Nicotinamide adenine dinucleotide phosphate → 6-phospho-D-glucono-1,5-lactone + H+ + Nicotinamide adenine dinucleotide phosphate - reduced  (cytosol)
   Genes: k141_9_7
   KEGG R02736; MetaNetX MNXR99903

Genes: k141_28_321, k141_92_95, k141_83_42, k141_9_7, k141_92_48, k141_9_8, k141_88_55, k141_92_109, k141_91_156, k141_91_31, k141_9_6, k141_80_9, k141_15_22, k141_92_175, k141_9_46, k141_83_97, k141_15_21